Valine, leucine, and isoleucine metabolism in Lachnoclostridium nov ERR171273
Subsystem of AGORA2 Lachnoclostridium nov ERR171273, a genome-scale metabolic model of Lachnoclostridium nov ERR171273, version 2.01. It holds 19 reactions and 11 genes.
Reactions are grouped by the subsystem they have in other AGORA2 strains.

1. (R)-2,3-Dihydroxy-3-methylpentanoate:NADP+ oxidoreductase, EC 1.1.1.86
   (R)-2,3-Dihydroxy-3-methylpentanoate + NADP+ <=> (R)-3-Hydroxy-3-methyl-2-oxopentanoate + H+ + NADPH  (cytoplasm)
   Genes: ERR171273.contigs.RAST.CDS.2267
   MetaNetX MNXR83171

2. (S)-2-Aceto-2-hydroxybutanoate isomerase, EC 1.1.1.86, 5.4.99.3
   (S)-2-Aceto-2-hydroxybutanoate <=> (R)-3-Hydroxy-3-methyl-2-oxopentanoate  (cytoplasm)
   Genes: ERR171273.contigs.RAST.CDS.2267
   MetaNetX MNXR76597

3. dihydroxy-acid dehydratase (2,3-dihydroxy-3-methylbutanoate), EC 4.2.1.9
   (R)-2,3-Dihydroxy-3-methylbutanoate => 3-methyl-2-oxobutanoate + H2O  (cytoplasm)
   Genes: ERR171273.contigs.RAST.CDS.1175
   MetaNetX MNXR68691

4. 3-methyl-2-oxobutanoate synthase, EC 2.3.3.13, 4.1.3.12
   3-Carboxy-3-hydroxy-4-methylpentanoate + CoA + H+ <=> 3-methyl-2-oxobutanoate + Acetyl-CoA + H2O  (cytoplasm)
   Genes: ERR171273.contigs.RAST.CDS.2341
   MetaNetX MNXR3135

5. Valine Transaminase, EC 2.6.1.42, 2.6.1.6
   2-Oxoglutarate + L-valine <=> 3-methyl-2-oxobutanoate + L-glutamate  (cytoplasm)
   Genes: ERR171273.contigs.RAST.CDS.2888
   KEGG R01214; MetaNetX MNXR96230

6. Isoleucine Transaminase, EC 2.6.1.42
   2-Oxoglutarate + L-isoleucine <=> 3-methyl-2-oxopentanoate + L-glutamate  (cytoplasm)
   Genes: ERR171273.contigs.RAST.CDS.2888
   Rhea 24804; KEGG R02199; MetaNetX MNXR96228

7. 2-oxoisovalerate dehydrogenase (acylating; 3-methyl-2-oxopentanoate), EC 1.2.1.25
   3-methyl-2-oxopentanoate + CoA + NAD+ => 2-methylbutanoyl-CoA(4-) + CO2 + NADH  (cytoplasm)
   MetaNetX MNXR79602

8. Leucine Transaminase, EC 2.6.1.42, 2.6.1.6, 2.6.1.67
   2-Oxoglutarate + L-leucine <=> 4-methyl-2-oxopentanoate + L-glutamate  (cytoplasm)
   Genes: ERR171273.contigs.RAST.CDS.2888
   Rhea 18324; KEGG R01090; MetaNetX MNXR96229

9. 2-oxoisovalerate dehydrogenase (acylating; 4-methyl-2-oxopentaoate), EC 1.2.1.25
   4-methyl-2-oxopentanoate + CoA + NAD+ <=> CO2 + Isovaleryl-CoA + NADH  (cytoplasm)
   MetaNetX MNXR3955

10. Dihydroxy-acid dehydratase (2,3-dihydroxy-3-methylpentanoate), EC 4.2.1.9
   (R)-2,3-Dihydroxy-3-methylpentanoate => 3-methyl-2-oxopentanoate + H2O  (cytoplasm)
   Genes: ERR171273.contigs.RAST.CDS.1175
   MetaNetX MNXR79704

11. 3-isopropylmalate dehydrogenase (EC 1.1.1.85)
   3-Carboxy-2-hydroxy-4-methylpentanoate + NAD+ <=> 3-Carboxy-4-methyl-2-oxopentanoate + H+ + NADH  (cytoplasm)
   Genes: ERR171273.contigs.RAST.CDS.1174
   MetaNetX MNXR3132

12. 3-isopropylmalate dehydratase, EC 4.2.1.33
   3-Carboxy-2-hydroxy-4-methylpentanoate <=> 2-Isopropylmaleate + H2O  (cytoplasm)
   Genes: ERR171273.contigs.RAST.CDS.1002 or ERR171273.contigs.RAST.CDS.1003 or (ERR171273.contigs.RAST.CDS.1002 and ERR171273.contigs.RAST.CDS.1003)
   MetaNetX MNXR3134

13. 2-isopropylmalate hydratase, EC 4.2.1.33
   2-Isopropylmaleate + H2O <=> 3-Carboxy-3-hydroxy-4-methylpentanoate  (cytoplasm)
   Genes: ERR171273.contigs.RAST.CDS.1002 or ERR171273.contigs.RAST.CDS.1003 or (ERR171273.contigs.RAST.CDS.1002 and ERR171273.contigs.RAST.CDS.1003)
   MetaNetX MNXR3133

14. ketol-acid reductoisomerase (2,3-dihydroxy-3-methylbutanoate), EC 1.1.1.86
   (R)-2,3-Dihydroxy-3-methylbutanoate + NADP+ <=> (S)-2-Acetolactate + H+ + NADPH  (cytoplasm)
   Genes: ERR171273.contigs.RAST.CDS.2267
   MetaNetX MNXR69294

15. 2-Acetolactate pyruvate-lyase (carboxylating), EC 2.2.1.6
   (S)-2-Acetolactate + Thiamine diphosphate <=> Hydroxy ethyl Thiamin diphosphate + Pyruvate  (cytoplasm)
   Genes: (ERR171273.contigs.RAST.CDS.2268 or ERR171273.contigs.RAST.CDS.2887) and (ERR171273.contigs.RAST.CDS.1176 or ERR171273.contigs.RAST.CDS.2886)
   MetaNetX MNXR70454

16. (S)-2-Aceto-2-hydroxybutanoate pyruvate-lyase (carboxylating), EC 2.2.1.6
   2-Oxobutanoate + Hydroxy ethyl Thiamin diphosphate <=> (S)-2-Aceto-2-hydroxybutanoate + Thiamine diphosphate  (cytoplasm)
   Genes: (ERR171273.contigs.RAST.CDS.2886 or ERR171273.contigs.RAST.CDS.1176) and (ERR171273.contigs.RAST.CDS.2268 or ERR171273.contigs.RAST.CDS.2887)
   MetaNetX MNXR79679

17. pyruvatethiamin diphosphate acetaldehydetransferase, EC 2.2.1.6
   H+ + Pyruvate + Thiamine diphosphate => CO2 + Hydroxy ethyl Thiamin diphosphate  (cytoplasm)
   Genes: (ERR171273.contigs.RAST.CDS.2887 or ERR171273.contigs.RAST.CDS.2268) and (ERR171273.contigs.RAST.CDS.2886 or ERR171273.contigs.RAST.CDS.1176)
   MetaNetX MNXR73600

18. (S)-2-Acetolactate isomerase, EC 5.4.99.3, 1.1.1.86
   (S)-2-Acetolactate <=> 2-Oxo-3-hydroxyisovalerate  (cytoplasm)
   Genes: ERR171273.contigs.RAST.CDS.2267
   MetaNetX MNXR74397

19. ketol-acid reductoisomerase (2,3-dihydroxy-3-methylbutanoate), EC 1.1.1.86
   (R)-2,3-Dihydroxy-3-methylbutanoate + NADP+ <=> 2-Oxo-3-hydroxyisovalerate + H+ + NADPH  (cytoplasm)
   Genes: ERR171273.contigs.RAST.CDS.2267
   MetaNetX MNXR74267